Lactobacillus plantarum strain 10CH (Tjmoutinho/Lactobacillus): Pentose and glucuronate interconversions
Organism: Lactiplantibacillus plantarum
12 reactions and 17 genes.
The model file names no subsystems; reactions are grouped by the subsystem or pathway that their identifiers have in BiGG, VMH, KEGG or MetaCyc, so a group may be only a fragment of its pathway.

1. Xylitol:NAD+ 2-oxidoreductase (D-xylulose-forming), EC 1.1.1.9
   NAD + Xylitol <=> NADH + H+ + D-Lyxulose  (cytosol)
   Genes: 1590_._385_._peg_._2266

2. D-xylose aldose-ketose-isomerase, EC 5.3.1.5
   Xylose <=> D-Lyxulose  (cytosol)
   Genes: 1590_._385_._peg_._627

3. ATP:D-ribulose 5-phosphotransferase, EC 2.7.1.16, 2.7.1.47
   ATP + D-Ribulose <=> ADP + H+ + D-Ribulose5-phosphate  (cytosol)
   Genes: 1590_._385_._peg_._1943 or 1590_._385_._peg_._2461

4. UTP:alpha-D-glucose-1-phosphate uridylyltransferase, EC 2.7.7.9
   UTP + Glucose-1-phosphate <=> PPi + UDP-glucose  (cytosol)
   Genes: 1590_._385_._peg_._3360

5. rxn05122, EC 3.2.1.67
   H2O + Digalacturonate <=> 2 D-Galacturonate  (cytosol)
   Genes: 1590_._385_._peg_._1478

6. ATP:L-xylulose 1-phosphotransferase, EC 2.7.1.5
   ATP + L-Lyxulose <=> ADP + H+ + L-Xylulose 1-phosphate  (cytosol)
   Genes: 1590_._385_._peg_._1978

7. L-xylulose 1-phosphate glycolaldehyde-lyase (glycerone-phosphate-forming), EC 4.1.2.19
   L-Xylulose 1-phosphate <=> Glycerone-phosphate + Glycolaldehyde  (cytosol)
   Genes: 1590_._385_._peg_._1938 or 1590_._385_._peg_._40

8. L-Arabitol:NADP+ 1-oxidoreductase, EC 1.1.1.21
   NADP + L-Lyxitol <=> NADPH + H+ + L-Arabinose  (cytosol)
   Genes: 1590_._385_._peg_._1803 or 1590_._385_._peg_._2439

9. L-Arabinose aldose-ketose-isomerase, EC 5.3.1.4
   L-Arabinose <=> L-Ribulose  (cytosol)
   Genes: 1590_._385_._peg_._1941 or 1590_._385_._peg_._483

10. ATP:L-ribulose 5-phosphotransferase, EC 2.7.1.16
   ATP + L-Ribulose <=> ADP + H+ + L-ribulose-5-phosphate  (cytosol)
   Genes: 1590_._385_._peg_._1943

11. L-ribulose-5-phosphate 4-epimerase, EC 5.1.3.4
   L-ribulose-5-phosphate <=> D-Xylulose5-phosphate  (cytosol)
   Genes: 1590_._385_._peg_._1942

12. L-ribulose-5-phosphate 3-epimerase, EC 5.-.-.-, 5.1.3.1, 5.1.3.22
   L-ribulose-5-phosphate <=> L-Xylulose 5-phosphate  (cytosol)
   Genes: 1590_._385_._peg_._1876 or 1590_._385_._peg_._2342 or 1590_._385_._peg_._3299